CMP-legionaminate biosynthesis I in an organism or community that the file does not name
Subsystem of filtered-Reactions.tbl (DriesClose/Validation-PaRMMoSaHN), a genome-scale metabolic model of an organism or community that the file does not name. It holds 3 reactions and 2 genes.

- L-Glutamine + D-fructose-6-phosphate <=> L-Glutamate + D-Glucosamine phosphate in the cytosol. L-glutamine:D-fructose-6-phosphate isomerase (deaminating) (EC 2.6.1.16, 5.3.1.19), encoded by NOEMGP_02945.
- L-Glutamine + 6-O-phosphonato-beta-D-fructofuranose <=> L-Glutamate + D-Glucosamine phosphate in the cytosol. L-glutamine:D-fructose-6-phosphate isomerase (deaminating) (EC 2.6.1.16, 5.3.1.19), encoded by NOEMGP_02945.
- D-Glucosamine1-phosphate <=> D-Glucosamine phosphate in the cytosol. D-Glucosamine 1-phosphate 1,6-phosphomutase (EC 5.4.2.10), encoded by NOEMGP_10765.

Genes: NOEMGP_02945, NOEMGP_10765